Beta-alanine metabolism in Acinetobacter baumannii AB TG27343
Subsystem of AGORA2 Acinetobacter baumannii AB TG27343, a genome-scale metabolic model of Acinetobacter baumannii AB TG27343, version 2.01. It holds 5 reactions and 7 genes.

1. Aminobutyraldehyde Dehydrogenase, EC 1.2.1.-, 1.2.1.19, 1.2.1.3
   4-Aminobutanal + H2O + NAD+ → 4-Aminobutanoate + 2 H+ + NADH  (cytosol)
   Genes: B785_RS0100460 or B785_RS0114695 or B785_RS0106690 or B785_RS0117105 or B785_RS0119320

2. 4-Aminobutyraldehyde:nad[c]+ oxidoreductase, EC 1.2.1.3
   4-Aminobutanal + H2O + NADP+ ⇌ 4-Aminobutanoate + 2 H+ + NADPH  (cytosol)
   Genes: B785_RS0119320 or B785_RS0117105 or B785_RS0106690 or B785_RS0100460 or B785_RS0114695

3. Aspartate 1-Decarboxylase, EC 4.1.1.11, 4.1.1.15
   L-aspartate + H+ → beta-alanine + CO2  (cytosol)
   Genes: 1221288.3.3096.peg

4. B-alanine-pyruvate aminotransferase, EC 2.6.1.18
   beta-alanine + Pyruvate ⇌ L-alanine + 3-oxopropanoate  (cytosol)
   Genes: B785_RS0101905

5. Beta-Aminopropion Aldehyde:NAD+ Oxidoreductase
   beta-Aminopropion aldehyde + H2O + NAD+ → beta-alanine + 2 H+ + NADH  (cytosol)
   Genes: B785_RS0119320 or B785_RS0106690 or B785_RS0117105 or B785_RS0114695 or B785_RS0100460

Genes: B785_RS0100460, B785_RS0114695, B785_RS0106690, B785_RS0117105, B785_RS0119320, B785_RS0101905, 1221288.3.3096.peg